KBase model GCF_000010405.1: D-Glutamine and D-glutamate metabolism
Organism: Candidatus Vesicomyidisocius calyptogenae
3 reactions and 2 genes.
The model file names no subsystems; reactions are grouped by the subsystem or pathway that their identifiers have in BiGG, VMH, KEGG or MetaCyc, so a group may be only a fragment of its pathway.

1. UDP-N-acetylmuramate:L-alanine ligase (ADP-forming), EC 6.3.2.8
   ATP + L-Alanine + UDP-MurNAc => ADP + Phosphate + H+ + UDP-N-acetylmuramoyl-L-alanine  (cytosol)
   Genes: COSY_RS03510
   KEGG R03193

2. UDP-N-acetylmuramoyl-L-alanine:D-glutamate ligase(ADP-forming), EC 6.3.2.9
   ATP + D-Glutamate + UDP-N-acetylmuramoyl-L-alanine => ADP + Phosphate + H+ + UDP-N-acetylmuramoyl-L-alanyl-D-glutamate  (cytosol)
   Genes: COSY_RS03535
   KEGG R02783

3. glutamate racemase, EC 5.1.1.3
   L-Glutamate => D-Glutamate  (cytosol)
   KEGG R00260

Genes: COSY_RS03510, COSY_RS03535